Phosphatidate phosphatase PPAPDC1B (gene PPAPDC1B, UniProt Q8NEB5, HMDBP07324, locus 8p11.23); also called Phosphatidic acid phosphatase type 2 domain-containing protein 1B (part 2 of 11)

Organism: Homo sapiens

Associated metabolites:
PA(18:1(11Z)/20:4(5Z,8Z,11Z,13E)+=O(15)); PA(18:1(11Z)/20:4(5Z,8Z,11Z,13E)-OH(15S)); PA(18:1(11Z)/20:4(5Z,8Z,11Z,14Z)); PA(18:1(11Z)/20:4(5Z,8Z,11Z,14Z)-OH(16R)); PA(18:1(11Z)/20:4(5Z,8Z,11Z,14Z)-OH(17)); PA(18:1(11Z)/20:4(5Z,8Z,11Z,14Z)-OH(18R)); PA(18:1(11Z)/20:4(5Z,8Z,11Z,14Z)-OH(19S)); PA(18:1(11Z)/20:4(5Z,8Z,11Z,14Z)-OH(20)); PA(18:1(11Z)/20:4(6E,8Z,11Z,13E)-2OH(5S,15S)); PA(18:1(11Z)/20:4(6E,8Z,11Z,14Z)+=O(5)); PA(18:1(11Z)/20:4(6E,8Z,11Z,14Z)-OH(5S)); PA(18:1(11Z)/20:4(6Z,8E,10E,14Z)-2OH(5S,12R)); PA(18:1(11Z)/20:4(7E,9E,11Z,13E)-3OH(5S,6R,15S)); PA(18:1(11Z)/20:4(8Z,11Z,14Z,17Z)); PA(18:1(11Z)/20:4(8Z,11Z,14Z,17Z)-2OH(5S,6R)); PA(18:1(11Z)/20:5(5Z,8Z,10E,14Z,17Z)-OH(12)); PA(18:1(11Z)/20:5(5Z,8Z,11Z,14Z,16E)-OH(18)); PA(18:1(11Z)/20:5(5Z,8Z,11Z,14Z,16E)-OH(18R)); PA(18:1(11Z)/20:5(5Z,8Z,11Z,14Z,17Z)); PA(18:1(11Z)/20:5(6E,8Z,11Z,14Z,17Z)-OH(5)); PA(18:1(11Z)/20:5(7Z,9Z,11E,13E,17Z)-3OH(5,6,15)); PA(18:1(11Z)/22:0); PA(18:1(11Z)/22:1(13Z)); PA(18:1(11Z)/22:2(13Z,16Z)); PA(18:1(11Z)/22:4(7Z,10Z,13Z,16Z)); PA(18:1(11Z)/22:5(4Z,7Z,10Z,13Z,16Z)); PA(18:1(11Z)/22:5(4Z,7Z,10Z,13Z,19Z)-O(16,17)); PA(18:1(11Z)/22:5(7Z,10Z,13Z,16Z,19Z)); PA(18:1(11Z)/22:6(4Z,7Z,10Z,12E,16Z,19Z)-OH(14)); PA(18:1(11Z)/22:6(4Z,7Z,10Z,13E,15E,19Z)-OH(17)); PA(18:1(11Z)/22:6(4Z,7Z,10Z,13Z,16Z,19Z)); PA(18:1(11Z)/22:6(4Z,7Z,11E,13Z,15E,19Z)-2OH(10S,17)); PA(18:1(11Z)/22:6(4Z,8Z,10Z,13Z,16Z,19Z)-OH(7)); PA(18:1(11Z)/22:6(5Z,7Z,10Z,13Z,16Z,19Z)-OH(4)); PA(18:1(11Z)/22:6(5Z,8E,10Z,13Z,15E,19Z)-2OH(7S, 17S)); PA(18:1(11Z)/24:0); PA(18:1(11Z)/24:1(15Z)); PA(18:1(11Z)/5-iso PGF2VI); PA(18:1(11Z)/6 keto-PGF1alpha); PA(18:1(11Z)/LTE4); PA(18:1(11Z)/PGD1); PA(18:1(11Z)/PGD2); PA(18:1(11Z)/PGE1); PA(18:1(11Z)/PGE2); PA(18:1(11Z)/PGF1alpha); PA(18:1(11Z)/PGF2alpha); PA(18:1(11Z)/PGJ2); PA(18:1(11Z)/TXB2); PA(18:1(12Z)-2OH(9,10)/10:0); PA(18:1(12Z)-2OH(9,10)/12:0); PA(18:1(12Z)-2OH(9,10)/13:0); PA(18:1(12Z)-2OH(9,10)/14:0); PA(18:1(12Z)-2OH(9,10)/14:1(9Z)); PA(18:1(12Z)-2OH(9,10)/15:0); PA(18:1(12Z)-2OH(9,10)/16:0); PA(18:1(12Z)-2OH(9,10)/16:1(9Z)); PA(18:1(12Z)-2OH(9,10)/17:0); PA(18:1(12Z)-2OH(9,10)/18:0); PA(18:1(12Z)-2OH(9,10)/18:1(11Z)); PA(18:1(12Z)-2OH(9,10)/18:1(9Z)); PA(18:1(12Z)-2OH(9,10)/18:2(9Z,11Z)); PA(18:1(12Z)-2OH(9,10)/18:2(9Z,12Z)); PA(18:1(12Z)-2OH(9,10)/18:3(6Z,9Z,12Z)); PA(18:1(12Z)-2OH(9,10)/18:3(9Z,12Z,15Z)); PA(18:1(12Z)-2OH(9,10)/18:4(6Z,9Z,12Z,15Z)); PA(18:1(12Z)-2OH(9,10)/19:0); PA(18:1(12Z)-2OH(9,10)/19:2(10Z,13Z)); PA(18:1(12Z)-2OH(9,10)/20:0); PA(18:1(12Z)-2OH(9,10)/20:1(11Z)); PA(18:1(12Z)-2OH(9,10)/20:2(11Z,14Z)); PA(18:1(12Z)-2OH(9,10)/20:3(5Z,8Z,11Z)); PA(18:1(12Z)-2OH(9,10)/20:3(8Z,11Z,14Z)); PA(18:1(12Z)-2OH(9,10)/20:4(5Z,8Z,11Z,14Z)); PA(18:1(12Z)-2OH(9,10)/20:4(8Z,11Z,14Z,17Z)); PA(18:1(12Z)-2OH(9,10)/20:5(5Z,8Z,11Z,14Z,17Z)); PA(18:1(12Z)-2OH(9,10)/21:0); PA(18:1(12Z)-2OH(9,10)/22:0); PA(18:1(12Z)-2OH(9,10)/22:1(13Z)); PA(18:1(12Z)-2OH(9,10)/22:2(13Z,16Z)); PA(18:1(12Z)-2OH(9,10)/22:4(7Z,10Z,13Z,16Z)); PA(18:1(12Z)-2OH(9,10)/22:5(4Z,7Z,10Z,13Z,16Z)); PA(18:1(12Z)-2OH(9,10)/22:5(7Z,10Z,13Z,16Z,19Z)); PA(18:1(12Z)-2OH(9,10)/22:6(4Z,7Z,10Z,13Z,16Z,19Z)); PA(18:1(12Z)-2OH(9,10)/24:0); PA(18:1(12Z)-2OH(9,10)/24:1(15Z)); PA(18:1(12Z)-2OH(9,10)/2:0); PA(18:1(12Z)-2OH(9,10)/8:0); PA(18:1(12Z)-2OH(9,10)/a-13:0); PA(18:1(12Z)-2OH(9,10)/a-15:0); PA(18:1(12Z)-2OH(9,10)/a-17:0); PA(18:1(12Z)-2OH(9,10)/a-21:0); PA(18:1(12Z)-2OH(9,10)/a-25:0); PA(18:1(12Z)-2OH(9,10)/i-12:0); PA(18:1(12Z)-2OH(9,10)/i-13:0); PA(18:1(12Z)-2OH(9,10)/i-14:0); PA(18:1(12Z)-2OH(9,10)/i-15:0); PA(18:1(12Z)-2OH(9,10)/i-16:0); PA(18:1(12Z)-2OH(9,10)/i-17:0); PA(18:1(12Z)-2OH(9,10)/i-18:0); PA(18:1(12Z)-2OH(9,10)/i-19:0); PA(18:1(12Z)-2OH(9,10)/i-20:0); PA(18:1(12Z)-2OH(9,10)/i-21:0); PA(18:1(12Z)-2OH(9,10)/i-22:0); PA(18:1(12Z)-2OH(9,10)/i-24:0); PA(18:1(12Z)-2OH(9,10)/P-16:0); PA(18:1(12Z)-O(9S,10R)/10:0); PA(18:1(12Z)-O(9S,10R)/12:0); PA(18:1(12Z)-O(9S,10R)/13:0); PA(18:1(12Z)-O(9S,10R)/14:0); PA(18:1(12Z)-O(9S,10R)/14:1(9Z)); PA(18:1(12Z)-O(9S,10R)/15:0); PA(18:1(12Z)-O(9S,10R)/16:0); PA(18:1(12Z)-O(9S,10R)/16:1(9Z)); PA(18:1(12Z)-O(9S,10R)/17:0); PA(18:1(12Z)-O(9S,10R)/18:0); PA(18:1(12Z)-O(9S,10R)/18:1(11Z)); PA(18:1(12Z)-O(9S,10R)/18:1(9Z)); PA(18:1(12Z)-O(9S,10R)/18:2(9Z,11Z)); PA(18:1(12Z)-O(9S,10R)/18:2(9Z,12Z)); PA(18:1(12Z)-O(9S,10R)/18:3(6Z,9Z,12Z)); PA(18:1(12Z)-O(9S,10R)/18:3(9Z,12Z,15Z)); PA(18:1(12Z)-O(9S,10R)/18:4(6Z,9Z,12Z,15Z)); PA(18:1(12Z)-O(9S,10R)/19:0); PA(18:1(12Z)-O(9S,10R)/19:2(10Z,13Z)); PA(18:1(12Z)-O(9S,10R)/20:0); PA(18:1(12Z)-O(9S,10R)/20:1(11Z)); PA(18:1(12Z)-O(9S,10R)/20:2(11Z,14Z)); PA(18:1(12Z)-O(9S,10R)/20:3(5Z,8Z,11Z)); PA(18:1(12Z)-O(9S,10R)/20:3(8Z,11Z,14Z)); PA(18:1(12Z)-O(9S,10R)/20:4(5Z,8Z,11Z,14Z)); PA(18:1(12Z)-O(9S,10R)/20:4(8Z,11Z,14Z,17Z)); PA(18:1(12Z)-O(9S,10R)/20:5(5Z,8Z,11Z,14Z,17Z)); PA(18:1(12Z)-O(9S,10R)/21:0); PA(18:1(12Z)-O(9S,10R)/22:0); PA(18:1(12Z)-O(9S,10R)/22:1(13Z)); PA(18:1(12Z)-O(9S,10R)/22:2(13Z,16Z)); PA(18:1(12Z)-O(9S,10R)/22:4(7Z,10Z,13Z,16Z)); PA(18:1(12Z)-O(9S,10R)/22:5(4Z,7Z,10Z,13Z,16Z)); PA(18:1(12Z)-O(9S,10R)/22:5(7Z,10Z,13Z,16Z,19Z)); PA(18:1(12Z)-O(9S,10R)/22:6(4Z,7Z,10Z,13Z,16Z,19Z)); PA(18:1(12Z)-O(9S,10R)/24:0); PA(18:1(12Z)-O(9S,10R)/24:1(15Z)); PA(18:1(12Z)-O(9S,10R)/2:0); PA(18:1(12Z)-O(9S,10R)/8:0); PA(18:1(12Z)-O(9S,10R)/a-13:0); PA(18:1(12Z)-O(9S,10R)/a-15:0); PA(18:1(12Z)-O(9S,10R)/a-17:0); PA(18:1(12Z)-O(9S,10R)/a-21:0); PA(18:1(12Z)-O(9S,10R)/a-25:0); PA(18:1(12Z)-O(9S,10R)/i-12:0); PA(18:1(12Z)-O(9S,10R)/i-13:0); PA(18:1(12Z)-O(9S,10R)/i-14:0); PA(18:1(12Z)-O(9S,10R)/i-15:0); PA(18:1(12Z)-O(9S,10R)/i-16:0); PA(18:1(12Z)-O(9S,10R)/i-17:0); PA(18:1(12Z)-O(9S,10R)/i-18:0); PA(18:1(12Z)-O(9S,10R)/i-19:0); PA(18:1(12Z)-O(9S,10R)/i-20:0); PA(18:1(12Z)-O(9S,10R)/i-21:0); PA(18:1(12Z)-O(9S,10R)/i-22:0); PA(18:1(12Z)-O(9S,10R)/i-24:0); PA(18:1(12Z)-O(9S,10R)/P-16:0); PA(18:1(9Z)-O(12,13)/10:0); PA(18:1(9Z)-O(12,13)/12:0); PA(18:1(9Z)-O(12,13)/13:0); PA(18:1(9Z)-O(12,13)/14:0); PA(18:1(9Z)-O(12,13)/14:1(9Z)); PA(18:1(9Z)-O(12,13)/15:0); PA(18:1(9Z)-O(12,13)/16:0); PA(18:1(9Z)-O(12,13)/16:1(9Z)); PA(18:1(9Z)-O(12,13)/17:0); PA(18:1(9Z)-O(12,13)/18:0); PA(18:1(9Z)-O(12,13)/18:1(11Z)); PA(18:1(9Z)-O(12,13)/18:1(9Z)); PA(18:1(9Z)-O(12,13)/18:2(9Z,11Z)); PA(18:1(9Z)-O(12,13)/18:2(9Z,12Z)); PA(18:1(9Z)-O(12,13)/18:3(6Z,9Z,12Z)); PA(18:1(9Z)-O(12,13)/18:3(9Z,12Z,15Z)); PA(18:1(9Z)-O(12,13)/18:4(6Z,9Z,12Z,15Z)); PA(18:1(9Z)-O(12,13)/19:0); PA(18:1(9Z)-O(12,13)/19:2(10Z,13Z)); PA(18:1(9Z)-O(12,13)/20:0); PA(18:1(9Z)-O(12,13)/20:1(11Z)); PA(18:1(9Z)-O(12,13)/20:2(11Z,14Z)); PA(18:1(9Z)-O(12,13)/20:3(5Z,8Z,11Z)); PA(18:1(9Z)-O(12,13)/20:3(8Z,11Z,14Z)); PA(18:1(9Z)-O(12,13)/20:4(5Z,8Z,11Z,14Z)); PA(18:1(9Z)-O(12,13)/20:4(8Z,11Z,14Z,17Z)); PA(18:1(9Z)-O(12,13)/20:5(5Z,8Z,11Z,14Z,17Z)); PA(18:1(9Z)-O(12,13)/21:0); PA(18:1(9Z)-O(12,13)/22:0); PA(18:1(9Z)-O(12,13)/22:1(13Z)); PA(18:1(9Z)-O(12,13)/22:2(13Z,16Z)); PA(18:1(9Z)-O(12,13)/22:4(7Z,10Z,13Z,16Z)); PA(18:1(9Z)-O(12,13)/22:5(4Z,7Z,10Z,13Z,16Z)); PA(18:1(9Z)-O(12,13)/22:5(7Z,10Z,13Z,16Z,19Z)); PA(18:1(9Z)-O(12,13)/22:6(4Z,7Z,10Z,13Z,16Z,19Z)); PA(18:1(9Z)-O(12,13)/24:0); PA(18:1(9Z)-O(12,13)/24:1(15Z)); PA(18:1(9Z)-O(12,13)/2:0); PA(18:1(9Z)-O(12,13)/8:0); PA(18:1(9Z)-O(12,13)/a-13:0); PA(18:1(9Z)-O(12,13)/a-15:0); PA(18:1(9Z)-O(12,13)/a-17:0); PA(18:1(9Z)-O(12,13)/a-21:0); PA(18:1(9Z)-O(12,13)/a-25:0); PA(18:1(9Z)-O(12,13)/i-12:0); PA(18:1(9Z)-O(12,13)/i-13:0); PA(18:1(9Z)-O(12,13)/i-14:0); PA(18:1(9Z)-O(12,13)/i-15:0); PA(18:1(9Z)-O(12,13)/i-16:0); PA(18:1(9Z)-O(12,13)/i-17:0); PA(18:1(9Z)-O(12,13)/i-18:0); PA(18:1(9Z)-O(12,13)/i-19:0); PA(18:1(9Z)-O(12,13)/i-20:0); PA(18:1(9Z)-O(12,13)/i-21:0); PA(18:1(9Z)-O(12,13)/i-22:0); PA(18:1(9Z)-O(12,13)/i-24:0); PA(18:1(9Z)-O(12,13)/P-16:0); PA(18:1(9Z)/14:0); PA(18:1(9Z)/14:1(9Z)); PA(18:1(9Z)/15:0); PA(18:1(9Z)/16:0); PA(18:1(9Z)/16:1(9Z)); PA(18:1(9Z)/18:0); PA(18:1(9Z)/18:1(12Z)-2OH(9,10)); PA(18:1(9Z)/18:1(12Z)-O(9S,10R)); PA(18:1(9Z)/18:1(9Z)-O(12,13)); PA(18:1(9Z)/18:2(10E,12Z)+=O(9)); PA(18:1(9Z)/18:2(9Z,11E)+=O(13)); PA(18:1(9Z)/18:2(9Z,12Z)); PA(18:1(9Z)/18:3(10,12,15)-OH(9)); PA(18:1(9Z)/18:3(6Z,9Z,12Z)); PA(18:1(9Z)/18:3(9,11,15)-OH(13)); PA(18:1(9Z)/18:3(9Z,12Z,15Z)); PA(18:1(9Z)/18:4(6Z,9Z,12Z,15Z)); PA(18:1(9Z)/20:0); PA(18:1(9Z)/20:1(11Z)); PA(18:1(9Z)/20:2(11Z,14Z)); PA(18:1(9Z)/20:3(5Z,11Z,14Z)-O(8,9)); PA(18:1(9Z)/20:3(5Z,8Z,11Z)); PA(18:1(9Z)/20:3(5Z,8Z,11Z)-O(14R,15S)); PA(18:1(9Z)/20:3(5Z,8Z,14Z)-O(11S,12R)); PA(18:1(9Z)/20:3(6,8,11)-OH(5)); PA(18:1(9Z)/20:3(8Z,11Z,14Z)); PA(18:1(9Z)/20:3(8Z,11Z,14Z)-2OH(5,6)); PA(18:1(9Z)/20:3(8Z,11Z,14Z)-O(5,6)); PA(18:1(9Z)/20:4(5E,8Z,12Z,14Z)-OH(11R)); PA(18:1(9Z)/20:4(5Z,7E,11Z,14Z)-OH(9)); PA(18:1(9Z)/20:4(5Z,8Z,10E,14Z)-OH(12S)); PA(18:1(9Z)/20:4(5Z,8Z,11Z,13E)+=O(15)); PA(18:1(9Z)/20:4(5Z,8Z,11Z,13E)-OH(15S)); PA(18:1(9Z)/20:4(5Z,8Z,11Z,14Z)); PA(18:1(9Z)/20:4(5Z,8Z,11Z,14Z)-OH(16R)); PA(18:1(9Z)/20:4(5Z,8Z,11Z,14Z)-OH(17)); PA(18:1(9Z)/20:4(5Z,8Z,11Z,14Z)-OH(18R)); PA(18:1(9Z)/20:4(5Z,8Z,11Z,14Z)-OH(19S)); PA(18:1(9Z)/20:4(5Z,8Z,11Z,14Z)-OH(20)); PA(18:1(9Z)/20:4(6E,8Z,11Z,13E)-2OH(5S,15S)); PA(18:1(9Z)/20:4(6E,8Z,11Z,14Z)+=O(5)); PA(18:1(9Z)/20:4(6E,8Z,11Z,14Z)-OH(5S)); PA(18:1(9Z)/20:4(6Z,8E,10E,14Z)-2OH(5S,12R)); PA(18:1(9Z)/20:4(7E,9E,11Z,13E)-3OH(5S,6R,15S)); PA(18:1(9Z)/20:4(8Z,11Z,14Z,17Z)); PA(18:1(9Z)/20:4(8Z,11Z,14Z,17Z)-2OH(5S,6R)); PA(18:1(9Z)/20:5(5Z,8Z,10E,14Z,17Z)-OH(12)); PA(18:1(9Z)/20:5(5Z,8Z,11Z,14Z,16E)-OH(18)); PA(18:1(9Z)/20:5(5Z,8Z,11Z,14Z,16E)-OH(18R)); PA(18:1(9Z)/20:5(5Z,8Z,11Z,14Z,17Z)); PA(18:1(9Z)/20:5(6E,8Z,11Z,14Z,17Z)-OH(5)); PA(18:1(9Z)/20:5(7Z,9Z,11E,13E,17Z)-3OH(5,6,15)); PA(18:1(9Z)/22:0); PA(18:1(9Z)/22:1(13Z)); PA(18:1(9Z)/22:2(13Z,16Z)); PA(18:1(9Z)/22:4(7Z,10Z,13Z,16Z)); PA(18:1(9Z)/22:5(4Z,7Z,10Z,13Z,16Z)); PA(18:1(9Z)/22:5(4Z,7Z,10Z,13Z,19Z)-O(16,17)); PA(18:1(9Z)/22:5(7Z,10Z,13Z,16Z,19Z)); PA(18:1(9Z)/22:6(4Z,7Z,10Z,12E,16Z,19Z)-OH(14)); PA(18:1(9Z)/22:6(4Z,7Z,10Z,13E,15E,19Z)-OH(17)); PA(18:1(9Z)/22:6(4Z,7Z,10Z,13Z,16Z,19Z)); PA(18:1(9Z)/22:6(4Z,7Z,11E,13Z,15E,19Z)-2OH(10S,17)); PA(18:1(9Z)/22:6(4Z,8Z,10Z,13Z,16Z,19Z)-OH(7)); PA(18:1(9Z)/22:6(5Z,7Z,10Z,13Z,16Z,19Z)-OH(4)); PA(18:1(9Z)/22:6(5Z,8E,10Z,13Z,15E,19Z)-2OH(7S, 17S)); PA(18:1(9Z)/24:0); PA(18:1(9Z)/24:1(15Z)); PA(18:1(9Z)/5-iso PGF2VI); PA(18:1(9Z)/6 keto-PGF1alpha); PA(18:1(9Z)/LTE4); PA(18:1(9Z)/PGD1); PA(18:1(9Z)/PGD2); PA(18:1(9Z)/PGE1); PA(18:1(9Z)/PGE2); PA(18:1(9Z)/PGF1alpha); PA(18:1(9Z)/PGF2alpha); PA(18:1(9Z)/PGJ2); PA(18:1(9Z)/TXB2); PA(18:2(10E,12Z)+=O(9)/10:0); PA(18:2(10E,12Z)+=O(9)/12:0); PA(18:2(10E,12Z)+=O(9)/13:0); PA(18:2(10E,12Z)+=O(9)/14:0); PA(18:2(10E,12Z)+=O(9)/14:1(9Z)); PA(18:2(10E,12Z)+=O(9)/15:0); PA(18:2(10E,12Z)+=O(9)/16:0); PA(18:2(10E,12Z)+=O(9)/16:1(9Z)); PA(18:2(10E,12Z)+=O(9)/17:0); PA(18:2(10E,12Z)+=O(9)/18:0); PA(18:2(10E,12Z)+=O(9)/18:1(11Z)); PA(18:2(10E,12Z)+=O(9)/18:1(9Z)); PA(18:2(10E,12Z)+=O(9)/18:2(9Z,11Z)); PA(18:2(10E,12Z)+=O(9)/18:2(9Z,12Z)); PA(18:2(10E,12Z)+=O(9)/18:3(6Z,9Z,12Z)); PA(18:2(10E,12Z)+=O(9)/18:3(9Z,12Z,15Z)); PA(18:2(10E,12Z)+=O(9)/18:4(6Z,9Z,12Z,15Z)); PA(18:2(10E,12Z)+=O(9)/19:0); PA(18:2(10E,12Z)+=O(9)/19:2(10Z,13Z)); PA(18:2(10E,12Z)+=O(9)/20:0); PA(18:2(10E,12Z)+=O(9)/20:1(11Z)); PA(18:2(10E,12Z)+=O(9)/20:2(11Z,14Z)); PA(18:2(10E,12Z)+=O(9)/20:3(5Z,8Z,11Z)); PA(18:2(10E,12Z)+=O(9)/20:3(8Z,11Z,14Z)); PA(18:2(10E,12Z)+=O(9)/20:4(5Z,8Z,11Z,14Z)); PA(18:2(10E,12Z)+=O(9)/20:4(8Z,11Z,14Z,17Z)); PA(18:2(10E,12Z)+=O(9)/20:5(5Z,8Z,11Z,14Z,17Z)); PA(18:2(10E,12Z)+=O(9)/21:0); PA(18:2(10E,12Z)+=O(9)/22:0); PA(18:2(10E,12Z)+=O(9)/22:1(13Z)); PA(18:2(10E,12Z)+=O(9)/22:2(13Z,16Z)); PA(18:2(10E,12Z)+=O(9)/22:4(7Z,10Z,13Z,16Z)); PA(18:2(10E,12Z)+=O(9)/22:5(4Z,7Z,10Z,13Z,16Z)); PA(18:2(10E,12Z)+=O(9)/22:5(7Z,10Z,13Z,16Z,19Z)); PA(18:2(10E,12Z)+=O(9)/22:6(4Z,7Z,10Z,13Z,16Z,19Z)); PA(18:2(10E,12Z)+=O(9)/24:0); PA(18:2(10E,12Z)+=O(9)/24:1(15Z)); PA(18:2(10E,12Z)+=O(9)/2:0); PA(18:2(10E,12Z)+=O(9)/8:0); PA(18:2(10E,12Z)+=O(9)/a-13:0); PA(18:2(10E,12Z)+=O(9)/a-15:0); PA(18:2(10E,12Z)+=O(9)/a-17:0); PA(18:2(10E,12Z)+=O(9)/a-21:0); PA(18:2(10E,12Z)+=O(9)/a-25:0); PA(18:2(10E,12Z)+=O(9)/i-12:0); PA(18:2(10E,12Z)+=O(9)/i-13:0); PA(18:2(10E,12Z)+=O(9)/i-14:0); PA(18:2(10E,12Z)+=O(9)/i-15:0); PA(18:2(10E,12Z)+=O(9)/i-16:0); PA(18:2(10E,12Z)+=O(9)/i-17:0); PA(18:2(10E,12Z)+=O(9)/i-18:0); PA(18:2(10E,12Z)+=O(9)/i-19:0); PA(18:2(10E,12Z)+=O(9)/i-20:0); PA(18:2(10E,12Z)+=O(9)/i-21:0); PA(18:2(10E,12Z)+=O(9)/i-22:0); PA(18:2(10E,12Z)+=O(9)/i-24:0); PA(18:2(10E,12Z)+=O(9)/P-16:0); PA(18:2(9Z,11E)+=O(13)/10:0); PA(18:2(9Z,11E)+=O(13)/12:0); PA(18:2(9Z,11E)+=O(13)/13:0); PA(18:2(9Z,11E)+=O(13)/14:0); PA(18:2(9Z,11E)+=O(13)/14:1(9Z)); PA(18:2(9Z,11E)+=O(13)/15:0); PA(18:2(9Z,11E)+=O(13)/16:0); PA(18:2(9Z,11E)+=O(13)/16:1(9Z)); PA(18:2(9Z,11E)+=O(13)/17:0); PA(18:2(9Z,11E)+=O(13)/18:0); PA(18:2(9Z,11E)+=O(13)/18:1(11Z)); PA(18:2(9Z,11E)+=O(13)/18:1(9Z)); PA(18:2(9Z,11E)+=O(13)/18:2(9Z,11Z)); PA(18:2(9Z,11E)+=O(13)/18:2(9Z,12Z)); PA(18:2(9Z,11E)+=O(13)/18:3(6Z,9Z,12Z)); PA(18:2(9Z,11E)+=O(13)/18:3(9Z,12Z,15Z)); PA(18:2(9Z,11E)+=O(13)/18:4(6Z,9Z,12Z,15Z)); PA(18:2(9Z,11E)+=O(13)/19:0); PA(18:2(9Z,11E)+=O(13)/19:2(10Z,13Z)); PA(18:2(9Z,11E)+=O(13)/20:0); PA(18:2(9Z,11E)+=O(13)/20:1(11Z)); PA(18:2(9Z,11E)+=O(13)/20:2(11Z,14Z)); PA(18:2(9Z,11E)+=O(13)/20:3(5Z,8Z,11Z)); PA(18:2(9Z,11E)+=O(13)/20:3(8Z,11Z,14Z)); PA(18:2(9Z,11E)+=O(13)/20:4(5Z,8Z,11Z,14Z)); PA(18:2(9Z,11E)+=O(13)/20:4(8Z,11Z,14Z,17Z)); PA(18:2(9Z,11E)+=O(13)/20:5(5Z,8Z,11Z,14Z,17Z)); PA(18:2(9Z,11E)+=O(13)/21:0); PA(18:2(9Z,11E)+=O(13)/22:0); PA(18:2(9Z,11E)+=O(13)/22:1(13Z)); PA(18:2(9Z,11E)+=O(13)/22:2(13Z,16Z)); PA(18:2(9Z,11E)+=O(13)/22:4(7Z,10Z,13Z,16Z)); PA(18:2(9Z,11E)+=O(13)/22:5(4Z,7Z,10Z,13Z,16Z)); PA(18:2(9Z,11E)+=O(13)/22:5(7Z,10Z,13Z,16Z,19Z)); PA(18:2(9Z,11E)+=O(13)/22:6(4Z,7Z,10Z,13Z,16Z,19Z)); PA(18:2(9Z,11E)+=O(13)/24:0); PA(18:2(9Z,11E)+=O(13)/24:1(15Z)); PA(18:2(9Z,11E)+=O(13)/2:0); PA(18:2(9Z,11E)+=O(13)/8:0); PA(18:2(9Z,11E)+=O(13)/a-13:0); PA(18:2(9Z,11E)+=O(13)/a-15:0); PA(18:2(9Z,11E)+=O(13)/a-17:0); PA(18:2(9Z,11E)+=O(13)/a-21:0); PA(18:2(9Z,11E)+=O(13)/a-25:0); PA(18:2(9Z,11E)+=O(13)/i-12:0); PA(18:2(9Z,11E)+=O(13)/i-13:0); PA(18:2(9Z,11E)+=O(13)/i-14:0); PA(18:2(9Z,11E)+=O(13)/i-15:0); PA(18:2(9Z,11E)+=O(13)/i-16:0); PA(18:2(9Z,11E)+=O(13)/i-17:0); PA(18:2(9Z,11E)+=O(13)/i-18:0); PA(18:2(9Z,11E)+=O(13)/i-19:0); PA(18:2(9Z,11E)+=O(13)/i-20:0); PA(18:2(9Z,11E)+=O(13)/i-21:0); PA(18:2(9Z,11E)+=O(13)/i-22:0); PA(18:2(9Z,11E)+=O(13)/i-24:0); PA(18:2(9Z,11E)+=O(13)/P-16:0); PA(18:2(9Z,11Z)/18:1(12Z)-2OH(9,10)); PA(18:2(9Z,11Z)/18:1(12Z)-O(9S,10R)); PA(18:2(9Z,11Z)/18:1(9Z)-O(12,13)); PA(18:2(9Z,11Z)/18:2(10E,12Z)+=O(9)); PA(18:2(9Z,11Z)/18:2(9Z,11E)+=O(13)); PA(18:2(9Z,11Z)/18:3(10,12,15)-OH(9)); PA(18:2(9Z,11Z)/18:3(9,11,15)-OH(13)); PA(18:2(9Z,11Z)/20:3(5Z,11Z,14Z)-O(8,9)); PA(18:2(9Z,11Z)/20:3(5Z,8Z,11Z)-O(14R,15S)); PA(18:2(9Z,11Z)/20:3(5Z,8Z,14Z)-O(11S,12R)); PA(18:2(9Z,11Z)/20:3(6,8,11)-OH(5)); PA(18:2(9Z,11Z)/20:3(8Z,11Z,14Z)-2OH(5,6)); PA(18:2(9Z,11Z)/20:3(8Z,11Z,14Z)-O(5,6)); PA(18:2(9Z,11Z)/20:4(5E,8Z,12Z,14Z)-OH(11R)); PA(18:2(9Z,11Z)/20:4(5Z,7E,11Z,14Z)-OH(9)); PA(18:2(9Z,11Z)/20:4(5Z,8Z,10E,14Z)-OH(12S)); PA(18:2(9Z,11Z)/20:4(5Z,8Z,11Z,13E)+=O(15)); PA(18:2(9Z,11Z)/20:4(5Z,8Z,11Z,13E)-OH(15S)); PA(18:2(9Z,11Z)/20:4(5Z,8Z,11Z,14Z)-OH(16R)); PA(18:2(9Z,11Z)/20:4(5Z,8Z,11Z,14Z)-OH(17)); PA(18:2(9Z,11Z)/20:4(5Z,8Z,11Z,14Z)-OH(18R)); PA(18:2(9Z,11Z)/20:4(5Z,8Z,11Z,14Z)-OH(19S)); PA(18:2(9Z,11Z)/20:4(5Z,8Z,11Z,14Z)-OH(20)); PA(18:2(9Z,11Z)/20:4(6E,8Z,11Z,13E)-2OH(5S,15S)); PA(18:2(9Z,11Z)/20:4(6E,8Z,11Z,14Z)+=O(5)); PA(18:2(9Z,11Z)/20:4(6E,8Z,11Z,14Z)-OH(5S)); PA(18:2(9Z,11Z)/20:4(6Z,8E,10E,14Z)-2OH(5S,12R)); PA(18:2(9Z,11Z)/20:4(7E,9E,11Z,13E)-3OH(5S,6R,15S)); PA(18:2(9Z,11Z)/20:4(8Z,11Z,14Z,17Z)-2OH(5S,6R)); PA(18:2(9Z,11Z)/20:5(5Z,8Z,10E,14Z,17Z)-OH(12)); PA(18:2(9Z,11Z)/20:5(5Z,8Z,11Z,14Z,16E)-OH(18)); PA(18:2(9Z,11Z)/20:5(5Z,8Z,11Z,14Z,16E)-OH(18R)); PA(18:2(9Z,11Z)/20:5(6E,8Z,11Z,14Z,17Z)-OH(5)); PA(18:2(9Z,11Z)/20:5(7Z,9Z,11E,13E,17Z)-3OH(5,6,15)); PA(18:2(9Z,11Z)/22:5(4Z,7Z,10Z,13Z,19Z)-O(16,17)); PA(18:2(9Z,11Z)/22:6(4Z,7Z,10Z,12E,16Z,19Z)-OH(14)); PA(18:2(9Z,11Z)/22:6(4Z,7Z,10Z,13E,15E,19Z)-OH(17)); PA(18:2(9Z,11Z)/22:6(4Z,7Z,11E,13Z,15E,19Z)-2OH(10S,17)); PA(18:2(9Z,11Z)/22:6(4Z,8Z,10Z,13Z,16Z,19Z)-OH(7)); PA(18:2(9Z,11Z)/22:6(5Z,7Z,10Z,13Z,16Z,19Z)-OH(4)); PA(18:2(9Z,11Z)/22:6(5Z,8E,10Z,13Z,15E,19Z)-2OH(7S, 17S)); PA(18:2(9Z,11Z)/5-iso PGF2VI); PA(18:2(9Z,11Z)/6 keto-PGF1alpha); PA(18:2(9Z,11Z)/LTE4); PA(18:2(9Z,11Z)/PGD1); PA(18:2(9Z,11Z)/PGD2); PA(18:2(9Z,11Z)/PGE1); PA(18:2(9Z,11Z)/PGE2); PA(18:2(9Z,11Z)/PGF1alpha); PA(18:2(9Z,11Z)/PGF2alpha); PA(18:2(9Z,11Z)/PGJ2); PA(18:2(9Z,11Z)/TXB2); PA(18:2(9Z,12Z)/14:0); PA(18:2(9Z,12Z)/14:1(9Z)); PA(18:2(9Z,12Z)/15:0); PA(18:2(9Z,12Z)/16:0); PA(18:2(9Z,12Z)/16:1(9Z)); PA(18:2(9Z,12Z)/18:0); PA(18:2(9Z,12Z)/18:1(11Z)); PA(18:2(9Z,12Z)/18:1(12Z)-2OH(9,10)); PA(18:2(9Z,12Z)/18:1(12Z)-O(9S,10R)); PA(18:2(9Z,12Z)/18:1(9Z)); PA(18:2(9Z,12Z)/18:1(9Z)-O(12,13)); PA(18:2(9Z,12Z)/18:2(10E,12Z)+=O(9)); PA(18:2(9Z,12Z)/18:2(9Z,11E)+=O(13)); PA(18:2(9Z,12Z)/18:2(9Z,12Z)); PA(18:2(9Z,12Z)/18:3(10,12,15)-OH(9)); PA(18:2(9Z,12Z)/18:3(6Z,9Z,12Z)); PA(18:2(9Z,12Z)/18:3(9,11,15)-OH(13)); PA(18:2(9Z,12Z)/18:3(9Z,12Z,15Z)); PA(18:2(9Z,12Z)/18:4(6Z,9Z,12Z,15Z)); PA(18:2(9Z,12Z)/20:0); PA(18:2(9Z,12Z)/20:1(11Z)); PA(18:2(9Z,12Z)/20:2(11Z,14Z)); PA(18:2(9Z,12Z)/20:3(5Z,11Z,14Z)-O(8,9)); PA(18:2(9Z,12Z)/20:3(5Z,8Z,11Z)); PA(18:2(9Z,12Z)/20:3(5Z,8Z,11Z)-O(14R,15S)); PA(18:2(9Z,12Z)/20:3(5Z,8Z,14Z)-O(11S,12R)); PA(18:2(9Z,12Z)/20:3(6,8,11)-OH(5)); PA(18:2(9Z,12Z)/20:3(8Z,11Z,14Z)); PA(18:2(9Z,12Z)/20:3(8Z,11Z,14Z)-2OH(5,6)); PA(18:2(9Z,12Z)/20:3(8Z,11Z,14Z)-O(5,6)); PA(18:2(9Z,12Z)/20:4(5E,8Z,12Z,14Z)-OH(11R)); PA(18:2(9Z,12Z)/20:4(5Z,7E,11Z,14Z)-OH(9)); PA(18:2(9Z,12Z)/20:4(5Z,8Z,10E,14Z)-OH(12S)); PA(18:2(9Z,12Z)/20:4(5Z,8Z,11Z,13E)+=O(15)); PA(18:2(9Z,12Z)/20:4(5Z,8Z,11Z,13E)-OH(15S)); PA(18:2(9Z,12Z)/20:4(5Z,8Z,11Z,14Z)); PA(18:2(9Z,12Z)/20:4(5Z,8Z,11Z,14Z)-OH(16R)); PA(18:2(9Z,12Z)/20:4(5Z,8Z,11Z,14Z)-OH(17)); PA(18:2(9Z,12Z)/20:4(5Z,8Z,11Z,14Z)-OH(18R)); PA(18:2(9Z,12Z)/20:4(5Z,8Z,11Z,14Z)-OH(19S)); PA(18:2(9Z,12Z)/20:4(5Z,8Z,11Z,14Z)-OH(20)); PA(18:2(9Z,12Z)/20:4(6E,8Z,11Z,13E)-2OH(5S,15S)); PA(18:2(9Z,12Z)/20:4(6E,8Z,11Z,14Z)+=O(5)); PA(18:2(9Z,12Z)/20:4(6E,8Z,11Z,14Z)-OH(5S)); PA(18:2(9Z,12Z)/20:4(6Z,8E,10E,14Z)-2OH(5S,12R)); PA(18:2(9Z,12Z)/20:4(7E,9E,11Z,13E)-3OH(5S,6R,15S)); PA(18:2(9Z,12Z)/20:4(8Z,11Z,14Z,17Z)); PA(18:2(9Z,12Z)/20:4(8Z,11Z,14Z,17Z)-2OH(5S,6R)); PA(18:2(9Z,12Z)/20:5(5Z,8Z,10E,14Z,17Z)-OH(12)); PA(18:2(9Z,12Z)/20:5(5Z,8Z,11Z,14Z,16E)-OH(18)); PA(18:2(9Z,12Z)/20:5(5Z,8Z,11Z,14Z,16E)-OH(18R)); PA(18:2(9Z,12Z)/20:5(5Z,8Z,11Z,14Z,17Z)); PA(18:2(9Z,12Z)/20:5(6E,8Z,11Z,14Z,17Z)-OH(5)); PA(18:2(9Z,12Z)/20:5(7Z,9Z,11E,13E,17Z)-3OH(5,6,15)); PA(18:2(9Z,12Z)/22:0); PA(18:2(9Z,12Z)/22:1(13Z)); PA(18:2(9Z,12Z)/22:2(13Z,16Z)); PA(18:2(9Z,12Z)/22:4(7Z,10Z,13Z,16Z)); PA(18:2(9Z,12Z)/22:5(4Z,7Z,10Z,13Z,16Z)); PA(18:2(9Z,12Z)/22:5(4Z,7Z,10Z,13Z,19Z)-O(16,17)); PA(18:2(9Z,12Z)/22:5(7Z,10Z,13Z,16Z,19Z)); PA(18:2(9Z,12Z)/22:6(4Z,7Z,10Z,12E,16Z,19Z)-OH(14)); PA(18:2(9Z,12Z)/22:6(4Z,7Z,10Z,13E,15E,19Z)-OH(17)); PA(18:2(9Z,12Z)/22:6(4Z,7Z,10Z,13Z,16Z,19Z)); PA(18:2(9Z,12Z)/22:6(4Z,7Z,11E,13Z,15E,19Z)-2OH(10S,17)); PA(18:2(9Z,12Z)/22:6(4Z,8Z,10Z,13Z,16Z,19Z)-OH(7)); PA(18:2(9Z,12Z)/22:6(5Z,7Z,10Z,13Z,16Z,19Z)-OH(4)); PA(18:2(9Z,12Z)/22:6(5Z,8E,10Z,13Z,15E,19Z)-2OH(7S, 17S)); PA(18:2(9Z,12Z)/24:0); PA(18:2(9Z,12Z)/24:1(15Z)); PA(18:2(9Z,12Z)/5-iso PGF2VI); PA(18:2(9Z,12Z)/6 keto-PGF1alpha); PA(18:2(9Z,12Z)/LTE4); PA(18:2(9Z,12Z)/PGD1); PA(18:2(9Z,12Z)/PGD2); PA(18:2(9Z,12Z)/PGE1); PA(18:2(9Z,12Z)/PGE2); PA(18:2(9Z,12Z)/PGF1alpha); PA(18:2(9Z,12Z)/PGF2alpha); PA(18:2(9Z,12Z)/PGJ2); PA(18:2(9Z,12Z)/TXB2); PA(18:3(10,12,15)-OH(9)/10:0); PA(18:3(10,12,15)-OH(9)/12:0); PA(18:3(10,12,15)-OH(9)/13:0); PA(18:3(10,12,15)-OH(9)/14:0); PA(18:3(10,12,15)-OH(9)/14:1(9Z)); PA(18:3(10,12,15)-OH(9)/15:0); PA(18:3(10,12,15)-OH(9)/16:0); PA(18:3(10,12,15)-OH(9)/16:1(9Z)); PA(18:3(10,12,15)-OH(9)/17:0); PA(18:3(10,12,15)-OH(9)/18:0); PA(18:3(10,12,15)-OH(9)/18:1(11Z)); PA(18:3(10,12,15)-OH(9)/18:1(9Z)); PA(18:3(10,12,15)-OH(9)/18:2(9Z,11Z)); PA(18:3(10,12,15)-OH(9)/18:2(9Z,12Z)); PA(18:3(10,12,15)-OH(9)/18:3(6Z,9Z,12Z)); PA(18:3(10,12,15)-OH(9)/18:3(9Z,12Z,15Z)); PA(18:3(10,12,15)-OH(9)/18:4(6Z,9Z,12Z,15Z)); PA(18:3(10,12,15)-OH(9)/19:0); PA(18:3(10,12,15)-OH(9)/19:2(10Z,13Z)); PA(18:3(10,12,15)-OH(9)/20:0); PA(18:3(10,12,15)-OH(9)/20:1(11Z)); PA(18:3(10,12,15)-OH(9)/20:2(11Z,14Z)); PA(18:3(10,12,15)-OH(9)/20:3(5Z,8Z,11Z)); PA(18:3(10,12,15)-OH(9)/20:3(8Z,11Z,14Z)); PA(18:3(10,12,15)-OH(9)/20:4(5Z,8Z,11Z,14Z)); PA(18:3(10,12,15)-OH(9)/20:4(8Z,11Z,14Z,17Z)); PA(18:3(10,12,15)-OH(9)/20:5(5Z,8Z,11Z,14Z,17Z)); PA(18:3(10,12,15)-OH(9)/21:0); PA(18:3(10,12,15)-OH(9)/22:0); PA(18:3(10,12,15)-OH(9)/22:1(13Z)); PA(18:3(10,12,15)-OH(9)/22:2(13Z,16Z)); PA(18:3(10,12,15)-OH(9)/22:4(7Z,10Z,13Z,16Z)); PA(18:3(10,12,15)-OH(9)/22:5(4Z,7Z,10Z,13Z,16Z)); PA(18:3(10,12,15)-OH(9)/22:5(7Z,10Z,13Z,16Z,19Z)); PA(18:3(10,12,15)-OH(9)/22:6(4Z,7Z,10Z,13Z,16Z,19Z)); PA(18:3(10,12,15)-OH(9)/24:0); PA(18:3(10,12,15)-OH(9)/24:1(15Z)); PA(18:3(10,12,15)-OH(9)/2:0); PA(18:3(10,12,15)-OH(9)/8:0); PA(18:3(10,12,15)-OH(9)/a-13:0); PA(18:3(10,12,15)-OH(9)/a-15:0); PA(18:3(10,12,15)-OH(9)/a-17:0); PA(18:3(10,12,15)-OH(9)/a-21:0); PA(18:3(10,12,15)-OH(9)/a-25:0); PA(18:3(10,12,15)-OH(9)/i-12:0); PA(18:3(10,12,15)-OH(9)/i-13:0); PA(18:3(10,12,15)-OH(9)/i-14:0); PA(18:3(10,12,15)-OH(9)/i-15:0); PA(18:3(10,12,15)-OH(9)/i-16:0); PA(18:3(10,12,15)-OH(9)/i-17:0); PA(18:3(10,12,15)-OH(9)/i-18:0); PA(18:3(10,12,15)-OH(9)/i-19:0); PA(18:3(10,12,15)-OH(9)/i-20:0); PA(18:3(10,12,15)-OH(9)/i-21:0); PA(18:3(10,12,15)-OH(9)/i-22:0); PA(18:3(10,12,15)-OH(9)/i-24:0); PA(18:3(10,12,15)-OH(9)/P-16:0); PA(18:3(6Z,9Z,12Z)/14:0); PA(18:3(6Z,9Z,12Z)/14:1(9Z)); PA(18:3(6Z,9Z,12Z)/15:0); PA(18:3(6Z,9Z,12Z)/16:0); PA(18:3(6Z,9Z,12Z)/16:1(9Z)); PA(18:3(6Z,9Z,12Z)/18:0); PA(18:3(6Z,9Z,12Z)/18:1(11Z)); PA(18:3(6Z,9Z,12Z)/18:1(12Z)-2OH(9,10)); PA(18:3(6Z,9Z,12Z)/18:1(12Z)-O(9S,10R)); PA(18:3(6Z,9Z,12Z)/18:1(9Z)); PA(18:3(6Z,9Z,12Z)/18:1(9Z)-O(12,13)); PA(18:3(6Z,9Z,12Z)/18:2(10E,12Z)+=O(9)); PA(18:3(6Z,9Z,12Z)/18:2(9Z,11E)+=O(13)); PA(18:3(6Z,9Z,12Z)/18:2(9Z,12Z)); PA(18:3(6Z,9Z,12Z)/18:3(10,12,15)-OH(9)); PA(18:3(6Z,9Z,12Z)/18:3(6Z,9Z,12Z)); PA(18:3(6Z,9Z,12Z)/18:3(9Z,12Z,15Z)); PA(18:3(6Z,9Z,12Z)/18:4(6Z,9Z,12Z,15Z)); PA(18:3(6Z,9Z,12Z)/20:0); PA(18:3(6Z,9Z,12Z)/20:1(11Z)); PA(18:3(6Z,9Z,12Z)/20:2(11Z,14Z)); PA(18:3(6Z,9Z,12Z)/20:3(5Z,11Z,14Z)-O(8,9)); PA(18:3(6Z,9Z,12Z)/20:3(5Z,8Z,11Z)); PA(18:3(6Z,9Z,12Z)/20:3(5Z,8Z,11Z)-O(14R,15S)); PA(18:3(6Z,9Z,12Z)/20:3(5Z,8Z,14Z)-O(11S,12R)); PA(18:3(6Z,9Z,12Z)/20:3(6,8,11)-OH(5)); PA(18:3(6Z,9Z,12Z)/20:3(8Z,11Z,14Z)); PA(18:3(6Z,9Z,12Z)/20:3(8Z,11Z,14Z)-2OH(5,6)); PA(18:3(6Z,9Z,12Z)/20:3(8Z,11Z,14Z)-O(5,6)); PA(18:3(6Z,9Z,12Z)/20:4(5E,8Z,12Z,14Z)-OH(11R)); PA(18:3(6Z,9Z,12Z)/20:4(5Z,7E,11Z,14Z)-OH(9)); PA(18:3(6Z,9Z,12Z)/20:4(5Z,8Z,10E,14Z)-OH(12S)); PA(18:3(6Z,9Z,12Z)/20:4(5Z,8Z,11Z,13E)+=O(15)); PA(18:3(6Z,9Z,12Z)/20:4(5Z,8Z,11Z,13E)-OH(15S)); PA(18:3(6Z,9Z,12Z)/20:4(5Z,8Z,11Z,14Z)); PA(18:3(6Z,9Z,12Z)/20:4(5Z,8Z,11Z,14Z)-OH(16R)); PA(18:3(6Z,9Z,12Z)/20:4(5Z,8Z,11Z,14Z)-OH(17)); PA(18:3(6Z,9Z,12Z)/20:4(5Z,8Z,11Z,14Z)-OH(18R))